Shigella_0 (cgj-tang/MAMBO_MCMC_run): One carbon pool by folate
Organism: Shigella flexneri 2002017
10 reactions and 8 genes.
The model file names no subsystems; reactions are grouped by the subsystem or pathway that their identifiers have in BiGG, VMH, KEGG or MetaCyc, so a group may be only a fragment of its pathway.

- NADP + 5-Methyltetrahydrofolate ⇌ NADPH + H+ + 5-10-Methylenetetrahydrofolate in the cytosol_0. 5-methyltetrahydrofolate:NADP+ oxidoreductase (EC 1.5.1.20), encoded by fig|591020.3.peg.4697.
- NADP + 5-10-Methylenetetrahydrofolate ⇌ NADPH + 5-10-Methenyltetrahydrofolate in the cytosol_0. 5,10-methylenetetrahydrofolate:NADP+ oxidoreductase (EC 1.5.1.5), encoded by (fig|591020.3.peg.535) and (fig|591020.3.peg.535).
- H2O + 5-10-Methenyltetrahydrofolate ⇌ H+ + 10-Formyltetrahydrofolate in the cytosol_0. 5,10-Methenyltetrahydrofolate 5-hydrolase(decyclizing) (EC 3.5.4.9), encoded by (fig|591020.3.peg.535) and (fig|591020.3.peg.535).
- 2 H+ + Tetrahydrofolate + N-Formyl-GAR ⇌ H2O + 5-10-Methenyltetrahydrofolate + GAR in the cytosol_0. rxn03005 (EC 2.1.2.2), encoded by fig|591020.3.peg.3037.
- H2O + 5-10-Methenyltetrahydrofolate ⇌ H+ + 5-Formyltetrahydrofolate in the cytosol_0. S Aminomethyldihydrolipoylprotein 6S tetrahydrofolate aminomethyltransferase ammonia forming (EC 2.1.2.10), encoded by fig|591020.3.peg.3037.
- L-Glutamate + 5-Formyltetrahydrofolate ⇌ H+ + Tetrahydrofolate + N-Formyl-L-glutamate in the cytosol_0. 5-Formyltetrahydrofolate:L-glutamate N-formiminotransferase (EC 2.1.2.5), encoded by fig|591020.3.peg.3909.
- NADP + Tetrahydrofolate ⇌ NADPH + H+ + Dihydrofolate in the cytosol_0. 5,6,7,8-Tetrahydrofolate:NADP+ oxidoreductase (EC 1.5.1.3), encoded by (fig|591020.3.peg.1969) or ((fig|591020.3.peg.54) or (fig|591020.3.peg.53)).
- NADP + Dihydrofolate ⇌ NADPH + H+ + Folate in the cytosol_0. Dihydrofolate:NADP+ oxidoreductase (EC 1.5.1.3), encoded by (fig|591020.3.peg.1969) or ((fig|591020.3.peg.53) or (fig|591020.3.peg.54)).
- ATP + 5-Formyltetrahydrofolate → ADP + Phosphate + 5-10-Methenyltetrahydrofolate in the cytosol_0. 5-Formyltetrahydrofolate cyclo-ligase (ADP-forming) (EC 6.3.3.2), encoded by fig|591020.3.peg.3433.
- NAD + 5-Methyltetrahydrofolate ⇌ NADH + H+ + 5-10-Methylenetetrahydrofolate in the cytosol_0. 5-methyltetrahydrofolate:NAD+ oxidoreductase (EC 1.5.1.20), encoded by fig|591020.3.peg.4697.